Cardiolipin Biosynthesis CL(16:1(9Z)/18:1(11Z)/18:1(11Z)/20:4(8Z,11Z,14Z,17Z)) (SMP0098884, PW099907)

Organism: Drosophila melanogaster
Category: Metabolic

Description
Cardiolipin (CL) is an important component of the inner mitochondrial membrane where it constitutes about 20% of the total lipid composition. It is essential for the optimal function of numerous enzymes that are involved in mitochondrial energy metabolism (Wikipedia). Cardiolipin biosynthesis occurs mainly in the mitochondria, but there also exists an alternative synthesis route for CDP-diacylglycerol that takes place in the endoplasmic reticulum. This second route may supplement this pathway. All membrane-localized enzymes are coloured dark green in the image. First, dihydroxyacetone phosphate (or glycerone phosphate) from glycolysis is used by the cytosolic enzyme glycerol-3-phosphate dehydrogenase [NAD(+)] to synthesize sn-glycerol 3-phosphate. Second, the mitochondrial outer membrane enzyme glycerol-3-phosphate acyltransferase esterifies an acyl-group to the sn-1 position of sn-glycerol 3-phosphate to form 1-acyl-sn-glycerol 3-phosphate (lysophosphatidic acid or LPA). Third, the enzyme 1-acyl-sn-glycerol-3-phosphate acyltransferase converts LPA into phosphatidic acid (PA or 1,2-diacyl-sn-glycerol 3-phosphate) by esterifying an acyl-group to the sn-2 position of the glycerol backbone. PA is then transferred to the inner mitochondrial membrane to continue cardiolipin synthesis. Fourth, magnesium-dependent phosphatidate cytidylyltransferase catalyzes the conversion of PA into CDP-diacylglycerol. Fifth, CDP-diacylglycerol--glycerol-3-phosphate 3-phosphatidyltransferase synthesizes phosphatidylglycerophosphate (PGP). Sixth, phosphatidylglycerophosphatase and protein-tyrosine phosphatase dephosphorylates PGP to form phosphatidylglycerol (PG). Last, cardiolipin synthase catalyzes the synthesis of cardiolipin by transferring a phosphatidyl group from a second CDP-diacylglycerol to PG. It requires a divalent metal cation cofactor.

Reactions
1. NADH + Dihydroxyacetone phosphate + Hydrogen Ion => NAD + Glycerol 3-phosphate; catalysed by Glycerol-3-phosphate dehydrogenase [NAD(+)], cytoplasmic (Gpdh)
2. Palmitoleyl-CoA + Glycerol 3-phosphate => Coenzyme A + LPA(16:1(9Z)/0:0); catalysed by BcDNA.GH07066 (mino)
3. LPA(16:1(9Z)/0:0) + cis-Vaccenoyl-CoA => Coenzyme A + PA(16:1(9Z)/18:1(11Z)); catalysed by 1-acyl-sn-glycerol-3-phosphate acyltransferase (Agpat1)
4. Transport: PA(16:1(9Z)/18:1(11Z)) [Mitochondrial Outer Membrane] => PA(16:1(9Z)/18:1(11Z)) [Mitochondrial Inner Membrane]
5. PA(16:1(9Z)/18:1(11Z)) + Cytidine triphosphate => CDP-DG(16:1(9Z)/18:1(11Z)) + Pyrophosphate; catalysed by Phosphatidate cytidylyltransferase (CdsA-RA); EC 2.7.7.41
6. CDP-DG(16:1(9Z)/18:1(11Z)) + Glycerol 3-phosphate => Cytidine monophosphate + PGP(16:1(9Z)/18:1(11Z)); catalysed by CDP-diacylglycerol--glycerol-3-phosphate 3-phosphatidyltransferase (PL D); EC 2.7.8.5
7. Water + PGP(16:1(9Z)/18:1(11Z)) => PG(16:1(9Z)/18:1(11Z)) + Phosphate; catalysed by Phosphatidylglycerophosphatase and protein-tyrosine phosphatase 1 (PTPMT1)
8. CDP-DG(18:1(11Z)/20:4(8Z,11Z,14Z,17Z)) + PG(16:1(9Z)/18:1(11Z)) => Cytidine monophosphate + CL(16:1(9Z)/18:1(11Z)/18:1(11Z)/20:4(8Z,11Z,14Z,17Z)); catalysed by Probable cardiolipin synthase (CMP-forming) (CLS)

Linked pathways
Glycolysis via Dihydroxyacetone phosphate

Proteins
Phosphatidate cytidylyltransferase (CdsA-RA, B6IDT4); BcDNA.GH07066 (mino, Q9Y137); 1-acyl-sn-glycerol-3-phosphate acyltransferase (Agpat1, Q9VYJ4); Glycerol-3-phosphate dehydrogenase [NAD(+)], cytoplasmic (Gpdh, Q9VML0); CDP-diacylglycerol--glycerol-3-phosphate 3-phosphatidyltransferase (PL D, Q9VE36); Phosphatidylglycerophosphatase and protein-tyrosine phosphatase 1 (PTPMT1, Q9VCI6); Probable cardiolipin synthase (CMP-forming) (CLS, Q9VBN4)

Metabolites
CDP-DG(16:1(9Z)/18:1(11Z)); CDP-DG(18:1(11Z)/20:4(8Z,11Z,14Z,17Z)); CL(16:1(9Z)/18:1(11Z)/18:1(11Z)/20:4(8Z,11Z,14Z,17Z)); Coenzyme A; Cytidine monophosphate; Cytidine triphosphate; Dihydroxyacetone phosphate; Glycerol 3-phosphate; Hydrogen Ion; LPA(16:1(9Z)/0:0); NAD; NADH; PA(16:1(9Z)/18:1(11Z)); PG(16:1(9Z)/18:1(11Z)); PGP(16:1(9Z)/18:1(11Z)); Palmitoleyl-CoA; Phosphate; Pyrophosphate; Water; cis-Vaccenoyl-CoA